Glycine and Serine Metabolism in Methylobacterium populi BJ001
Subsystem of EMBL GEMs Methylobacterium populi BJ001, a genome-scale metabolic model of Methylobacterium populi BJ001. It holds 10 reactions and 10 genes.
The model file names no subsystems; reactions are grouped by the subsystem or pathway that their identifiers have in BiGG, VMH, KEGG or MetaCyc, so a group may be only a fragment of its pathway.

1. D-serine dehydrogenase (DSERDHr)
   NADP+ + D-Serine <-> 2-Aminomalonate semialdehyde + H+ + NADPH  (cytosol)
   Genes: MPOP_RS06130

2. L-serine dehydrogenase (LSERDHr), EC 1.1.1.276
   NADP+ + L-Serine <-> 2-Aminomalonate semialdehyde + H+ + NADPH  (cytosol)
   Genes: MPOP_RS00780 or MPOP_RS06130

3. Glycerate kinase (GLYCK2), EC 2.7.1.31
   ATP + (R)-Glycerate -> D-Glycerate 2-phosphate + ADP + H+  (cytosol)
   Genes: MPOP_RS23005

4. Phosphoglycerate dehydrogenase (PGCD), EC 1.1.1.95
   3-Phospho-D-glycerate + NAD+ -> 3-Phosphohydroxypyruvate + H+ + NADH  (cytosol)
   Genes: serA or serA

5. Phosphoserine transaminase (PSERT), EC 2.6.1.52
   3-Phosphohydroxypyruvate + L-Glutamate -> 2-Oxoglutarate + O-Phospho-L-serine  (cytosol)
   Genes: MPOP_RS03185

6. Phosphoserine phosphatase (L-serine) (PSP_L), EC 3.1.3.3
   H2O + O-Phospho-L-serine -> Phosphate + L-Serine  (cytosol)
   Genes: serB

7. Glycine hydroxymethyltransferase, reversible (GHMT2r), EC 2.1.2.1
   L-Serine + 5,6,7,8-Tetrahydrofolate <-> Glycine + H2O + 5,10-Methylenetetrahydrofolate  (cytosol)
   Genes: glyA

8. Glycine C-acetyltransferase (GLYAT), EC 2.3.1.37
   Acetyl-CoA + Glycine <-> L-2-Amino-3-oxobutanoate + CoA  (cytosol)
   Genes: MPOP_RS09195

9. L-serine deaminase (SERD_L), EC 4.3.1.19
   L-Serine -> Ammonium + Pyruvate  (cytosol)
   Genes: ilvA or MPOP_RS19780

10. D-serine deaminase (SERD_D), EC 4.3.1.18
   D-Serine -> Ammonium + Pyruvate  (cytosol)
   Genes: MPOP_RS19780

Genes: MPOP_RS06130, glyA, MPOP_RS09195, MPOP_RS23005, MPOP_RS00780, serA, MPOP_RS03185, serB, MPOP_RS19780, ilvA